TBepi4208 (joshamilton/Hamilton_acI_2017): Citrate cycle (TCA cycle)
Organism: an organism or community that the file does not name
6 reactions and 7 genes.
The model file names no subsystems; reactions are grouped by the subsystem or pathway that their identifiers have in BiGG, VMH, KEGG or MetaCyc, so a group may be only a fragment of its pathway.

reaction | equation | compartment | EC | gene rule | PMID
rxn01387_c: Isocitrate:NADP+ oxidoreductase (decarboxylating) | Isocitrate <-> Oxalosuccinate | cytosol | 1.1.1.42 | TBepi4208_CDS_1393 | -
rxn00199_c: Oxalosuccinate:NADP+ oxidoreductase (decarboxylating) | Oxalosuccinate -> 2-Oxoglutarate | cytosol | 1.1.1.42, 4.1.1.- | TBepi4208_CDS_1393 | -
rxn00441_c: 2-Oxoglutarate:Thiamin diphosphate 2-oxidoreductase(decarboxylating | 2-Oxoglutarate + TPP -> 3-Carboxy-1-hydroxypropyl-ThPP | cytosol | 1.2.4.2 | TBepi4208_CDS_1879 | -
rxn02376_c: 3-Carboxy-1-hydroxypropyl-ThPP:lipoamde | Lipoamide + 3-Carboxy-1-hydroxypropyl-ThPP <-> TPP + S-Succinyldihydrolipoamide | cytosol | 1.2.4.2 | TBepi4208_CDS_1879 | -
rxn00248_c: (S)-malate:NAD+ oxidoreductase | L-Malate <-> Oxaloacetate | cytosol | 1.1.1.299, 1.1.1.37 | TBepi4208_CDS_1394 | -
rxn00285_c: Succinate:CoA ligase (ADP-forming) | Succinate <-> Succinyl-CoA | cytosol | 6.2.1.5 | (TBepi4208_CDS_1766 or TBepi4208_CDS_1353) and (TBepi4208_CDS_1767 or TBepi4208_CDS_1354) | -

Genes: TBepi4208_CDS_1393, TBepi4208_CDS_1394, TBepi4208_CDS_1879, TBepi4208_CDS_1766, TBepi4208_CDS_1353, TBepi4208_CDS_1767, TBepi4208_CDS_1354